# Glycerolipid metabolism - Helicobacter pylori 908
KEGG pathway hpi00561
Organism: Helicobacter pylori 908 (Prokaryotes > Bacteria > Campylobacterota > Helicobacter)
Derived from the reference map by orthology, which does not show that the pathway is active here.
Class: Metabolism > Lipid metabolism

## Reactions
1-Acyl-sn-glycerol 3-phosphate => Phosphatidate. Phosphatidate + CoA <=> 1-Acyl-sn-glycerol 3-phosphate + Acyl-CoA (R02241, EC 2.3.1.51). Catalysed by 1-acyl-sn-glycerol-3-phosphate acyltransferase: plsC (hp908_1351).
Acyl phosphate + sn-Glycerol 3-phosphate => 1-Acyl-sn-glycerol 3-phosphate. Acyl phosphate + sn-Glycerol 3-phosphate <=> 1-Acyl-sn-glycerol 3-phosphate + Orthophosphate (R12241, EC 2.3.1.275). Catalysed by acyl phosphate:glycerol-3-phosphate acyltransferase: plsY (hp908_1495).
1,2-Diacyl-sn-glycerol => Phosphatidate. ATP + 1,2-Diacyl-sn-glycerol <=> ADP + Phosphatidate (R02240, EC 2.7.1.107). Catalysed by diacylglycerol kinase (ATP): dgkA (hp908_0710).
Glycerol <=> D-Glyceraldehyde. Glycerol + NADP+ <=> D-Glyceraldehyde + NADPH + H+ (R01041, EC 1.1.1.2). Catalysed by alcohol dehydrogenase (NADP+): hp908_1096, hp908_1531.
Acyl-[acyl-carrier protein] => Acyl phosphate. Acyl-[acyl-carrier protein] + Orthophosphate <=> Acyl phosphate + Acyl-carrier protein (R12240, EC 2.3.1.274). Catalysed by phosphate acyltransferase: plsX (hp908_0210).
